One subsystem of AGORA2 Streptococcus agalactiae GB00654, a genome-scale metabolic model of Streptococcus agalactiae GB00654, version 2.01: 134 reactions and 44 genes.

1. 14-methyl-hexa-decanoyl-ACP[acyl-carrier-protein] transferase, EC 2.3.1.180
   14-methyl-hexa-decanoyl-ACP + Coenzyme A <-> acyl carrier protein + fa12coa,Anteiso-C17:0 CoA Anteisoheptadecanoyl-CoA  (cytosol)
   Genes: WP_001044778.1 or SAG0337_RS115385

2. 2-methylbutanoyl-CoA[acyl-carrier-protein] transferase, EC 2.3.1.180
   2-methylbutanoyl-CoA(4-) + acyl carrier protein <-> 2-methylbutanoyl-ACP,2-methylbutyryl-ACP + Coenzyme A  (cytosol)
   Genes: WP_001044778.1 or SAG0337_RS115385

3. 12-methyl-tetra-decanoyl-ACP[acyl-carrier-protein] transferase, EC 2.3.1.180
   12-methyl-tetra-decanoyl-ACP + Coenzyme A <-> acyl carrier protein + fa4coa,Anteiso-C15:0 CoA Anteisopentadecanoyl-CoA  (cytosol)
   Genes: SAG0337_RS115385 or WP_001044778.1

4. 2-methylpropionyl-CoA[acyl-carrier-protein] transferase, EC 2.3.1.180
   acyl carrier protein + isobutyryl-CoA(4-) <-> 2-methylpropionyl-ACP,isobutyryl-ACP + Coenzyme A  (cytosol)
   Genes: WP_001044778.1 or SAG0337_RS115385

5. 14-methyl-pentadecanoyl-ACP[acyl-carrier-protein] transferase, EC 2.3.1.180
   14-methyl-pentadecanoyl-ACP + Coenzyme A <-> acyl carrier protein + fa6coa,Iso-C16:0 CoA Isohexadecanoyl-CoA  (cytosol)
   Genes: SAG0337_RS115385 or WP_001044778.1

6. 15-methyl-hexa-decanoyl-ACP[acyl-carrier-protein] transferase, EC 2.3.1.180
   15-methyl-hexa-decanoyl-ACP + Coenzyme A <-> acyl carrier protein + fa11coa, Iso-C17:0 CoA Isoheptadecanoyl-CoA  (cytosol)
   Genes: WP_001044778.1 or SAG0337_RS115385

7. 13-methyl-tetra-decanoyl-ACP[acyl-carrier-protein] transferase, EC 2.3.1.180
   13-methyl-tetra-decanoyl-ACP + Coenzyme A <-> acyl carrier protein + fa3coa,Iso-C15:0 CoA Isopentadecanoyl-CoA  (cytosol)
   Genes: WP_001044778.1 or SAG0337_RS115385

8. 12-methyl-tridecanoyl-ACP[acyl-carrier-protein] transferase, EC 2.3.1.180
   12-methyl-tridecanoyl-ACP + Coenzyme A <-> acyl carrier protein + fa1coa,Iso-C14:0 CoA Isotetradecanoyl-CoA  (cytosol)
   Genes: WP_001044778.1 or SAG0337_RS115385

9. 3-methylbutanoyl-CoA[acyl-carrier-protein] transferase, EC 2.3.1.180
   acyl carrier protein + Isovaleryl-CoA <-> 3-methylbutanoyl-ACP,isovaleryl-ACP + Coenzyme A  (cytosol)
   Genes: WP_001044778.1 or SAG0337_RS115385

10. hexadecanoyl-ACP[acyl-carrier-protein] transferase, EC 2.3.1.180
   Coenzyme A + Palmitoyl-ACP (n-C16:0ACP) <-> acyl carrier protein + Palmitoyl-CoA (n-C16:0CoA)  (cytosol)
   Genes: SAG0337_RS115385 or WP_001044778.1

11. stearyl-ACP[acyl-carrier-protein] transferase, EC 2.3.1.180
   Coenzyme A + Octadecanoyl-ACP (n-C18:0ACP) <-> acyl carrier protein + Stearoyl-CoA (n-C18:0CoA)  (cytosol)
   Genes: WP_001044778.1 or SAG0337_RS115385

12. tetradecanoyl-ACP[acyl-carrier-protein] transferase, EC 2.3.1.180
   Coenzyme A + Myristoyl-ACP (n-C14:0ACP) <-> acyl carrier protein + Tetradecanoyl-CoA (n-C14:0CoA)  (cytosol)
   Genes: WP_001044778.1 or SAG0337_RS115385

13. myristoyl-1-acylglycerol-3-phosphate O-acyltransferase, EC 2.3.1.51
   1-tetradecanoyl-sn-glycerol 3-phosphate + Tetradecanoyl-CoA (n-C14:0CoA) -> Coenzyme A + 1,2-ditetradecanoyl-sn-glycerol 3-phosphate  (cytosol)
   Genes: SAG0337_RS111600 or WP_000500222.1

14. CDP-diacylglycerol synthetase (n-C14:0), EC 2.7.7.41
   CTP + proton + 1,2-ditetradecanoyl-sn-glycerol 3-phosphate -> CDP-1,2-ditetradecanoylglycerol + Diphosphate  (cytosol)
   Genes: SAG0337_RS113915 or QOR44_RS09075 [WP_000664686.1]

15. Phosphatidylglycerol synthase (n-C14:0), EC 2.7.8.5
   CDP-1,2-ditetradecanoylglycerol + Glycerol 3-phosphate -> CMP + proton + Phosphatidylglycerophosphate (ditetradecanoyl, n-C14:0)  (cytosol)
   Genes: WP_000239224.1 or SAG0337_RS114955

16. phosphatidylglycerol phosphate phosphatase (n-C14:0), EC 3.1.3.27
   Water + Phosphatidylglycerophosphate (ditetradecanoyl, n-C14:0) -> Phosphatidylglycerol (ditetradecanoyl, n-C14:0) + hydrogenphosphate  (cytosol)
   Genes: SAG0337_RS117730

17. myristoyl-cardiolipin synthase, EC 2.7.8.-
   2 Phosphatidylglycerol (ditetradecanoyl, n-C14:0) <-> cardiolipin (tetratetradecanoyl, n-C14:0) + Glycerol  (cytosol)
   Genes: SAG0337_RS116430

18. palmitoyl-cardiolipin synthase, EC 2.7.8.-
   2 Phosphatidylglycerol (dihexadecanoyl, n-C16:0) <-> cardiolipin (tetrahexadecanoyl, n-C16:0) + Glycerol  (cytosol)
   Genes: SAG0337_RS116430

19. stearoyl-cardiolipin synthase, EC 2.7.8.-
   2 Phosphatidylglycerol (dioctadecanoyl, n-C18:0) <-> cardiolipin (tetraoctadecanoyl, n-C18:0) + Glycerol  (cytosol)
   Genes: SAG0337_RS116430

20. anteisopentadecanoyl-cardiolipin synthase, EC 2.7.8.-
   2 Phosphatidylglycerol (12-methyl-tetradecanoyl, anteiso-C15) <-> cardiolipin (12-methyl-tetradecanoyl, anteiso-C15) + Glycerol  (cytosol)
   Genes: SAG0337_RS116430

21. anteisoheptadecanoyl-cardiolipin synthase, EC 2.7.8.-
   2 Phosphatidylglycerol (14-methyl-hexadecanoyl, anteiso-C17) <-> cardiolipin (14-methyl-hexadecanoyl, anteiso-C17) + Glycerol  (cytosol)
   Genes: SAG0337_RS116430

22. isotetradecanoyl-cardiolipin synthase, EC 2.7.8.-
   2 Phosphatidylglycerol (12-methyltridecanoyl, iso-C14) <-> cardiolipin (12-methyl-tridecanoyl, iso-C14) + Glycerol  (cytosol)
   Genes: SAG0337_RS116430

23. isopentadecanoyl-cardiolipin synthase, EC 2.7.8.-
   2 Phosphatidylglycerol (13-methyltetradecanoyl, iso-C15) <-> cardiolipin (13-methyl-tetradecanoyl, iso-C15) + Glycerol  (cytosol)
   Genes: SAG0337_RS116430

24. isohexadecanoyl-cardiolipin synthase, EC 2.7.8.-
   2 Phosphatidylglycerol (14-methylpentadecanoyl, iso-C16) <-> cardiolipin (14-methyl-pentadecanoyl, iso-C16) + Glycerol  (cytosol)
   Genes: SAG0337_RS116430

25. isoheptadecanoyl-cardiolipin synthase, EC 2.7.8.-
   2 Phosphatidylglycerol (15-methyl-hexadecanoyl, iso-C17) <-> cardiolipin (15-methyl-hexadecanoyl, iso-C17) + Glycerol  (cytosol)
   Genes: SAG0337_RS116430

26. Glycerol dehydrogenase, EC 1.1.1.6
   Glycerol + Nicotinamide adenine dinucleotide -> glycerone + proton + Nicotinamide adenine dinucleotide - reduced  (cytosol)
   Genes: (SAG0337_RS113805 or QOR44_RS09470 [WP_000210838.1] or SAG0337_RS119655 or WP_000862112.1) or (WP_000862112.1 or SAG0337_RS119655 or QOR44_RS09470 [WP_000210838.1] or SAG0337_RS113805)

27. Glycerol Kinase, EC 2.7.1.30
   ATP + Glycerol -> ADP + Glycerol 3-phosphate + proton  (cytosol)
   Genes: SAG0337_RS119375 or WP_000093530.1

28. glycerol-3-phosphate acyltransferase (C12:0), EC 2.3.1.15
   Dodecanoyl-ACP (n-C12:0ACP) + Glycerol 3-phosphate -> 1-acyl-sn-glycerol 3-phosphate(2-) + acyl carrier protein  (cytosol)
   Genes: WP_001021321.1 or (SAG0337_RS115960 and SAG0337_RS118715)

29. 1-tetradecanoyl-sn-glycerol 3-phosphate O-acyltransferase (n-C12:0), EC 2.3.1.51
   1-acyl-sn-glycerol 3-phosphate(2-) + Dodecanoyl-ACP (n-C12:0ACP) -> acyl carrier protein + 1,2-didodecanoyl-sn-glycerol 3-phosphate  (cytosol)
   Genes: SAG0337_RS111600 or WP_000500222.1

30. CDP-diacylglycerol synthetase (n-C12:0), EC 2.7.7.41
   CTP + proton + 1,2-didodecanoyl-sn-glycerol 3-phosphate -> CDP-1,2-didodecanoylglycerol + Diphosphate  (cytosol)
   Genes: QOR44_RS09075 [WP_000664686.1] or SAG0337_RS113915

31. Phosphatidylglycerol synthase (n-C12:0), EC 2.7.8.5
   CDP-1,2-didodecanoylglycerol + Glycerol 3-phosphate -> CMP + proton + Phosphatidylglycerophosphate (didodecanoyl, n-C12:0)  (cytosol)
   Genes: SAG0337_RS114955 or WP_000239224.1

32. phosphatidylglycerol phosphate phosphatase (n-C14:0), EC 3.1.3.27
   Water + Phosphatidylglycerophosphate (didodecanoyl, n-C12:0) -> Phosphatidylglycerol (didodecanoyl, n-C12:0) + hydrogenphosphate  (cytosol)
   Genes: SAG0337_RS117730

33. glycerol-3-phosphate acyltransferase (C14:0), EC 2.3.1.15
   Glycerol 3-phosphate + Myristoyl-ACP (n-C14:0ACP) -> 1-tetradecanoyl-sn-glycerol 3-phosphate + acyl carrier protein  (cytosol)
   Genes: WP_001021321.1 or (SAG0337_RS118715 and SAG0337_RS115960)

34. 1-tetradecanoyl-sn-glycerol 3-phosphate O-acyltransferase (n-C14:0), EC 2.3.1.51
   1-tetradecanoyl-sn-glycerol 3-phosphate + Myristoyl-ACP (n-C14:0ACP) -> acyl carrier protein + 1,2-ditetradecanoyl-sn-glycerol 3-phosphate  (cytosol)
   Genes: SAG0337_RS111600 or WP_000500222.1

35. glycerol-3-phosphate acyltransferase (C14:1), EC 2.3.1.15
   Glycerol 3-phosphate + cis-tetradec-7-enoyl-[acyl-carrier protein] (n-C14:1) -> 1-tetradec-7-enoyl-sn-glycerol 3-phosphate + acyl carrier protein  (cytosol)
   Genes: WP_001021321.1 or (SAG0337_RS118715 and SAG0337_RS115960)

36. 1-tetradec-7-enoyl-sn-glycerol 3-phosphate O-acyltransferase (n-C14:1), EC 2.3.1.51
   1-tetradec-7-enoyl-sn-glycerol 3-phosphate + cis-tetradec-7-enoyl-[acyl-carrier protein] (n-C14:1) -> acyl carrier protein + 1,2-ditetradec-7-enoyl-sn-glycerol 3-phosphate  (cytosol)
   Genes: SAG0337_RS111600 or WP_000500222.1

37. CDP-diacylglycerol synthetase (n-C14:1), EC 2.7.7.41
   CTP + proton + 1,2-ditetradec-7-enoyl-sn-glycerol 3-phosphate -> CDP-1,2-ditetradec-7-enoylglycerol + Diphosphate  (cytosol)
   Genes: SAG0337_RS113915 or QOR44_RS09075 [WP_000664686.1]

38. Phosphatidylglycerol synthase (n-C14:1), EC 2.7.8.5
   CDP-1,2-ditetradec-7-enoylglycerol + Glycerol 3-phosphate -> CMP + proton + Phosphatidylglycerophosphate (ditetradec-7-enoyl, n-C14:1)  (cytosol)
   Genes: SAG0337_RS114955 or WP_000239224.1

39. phosphatidylglycerol phosphate phosphatase (n-C14:1), EC 3.1.3.27
   Water + Phosphatidylglycerophosphate (ditetradec-7-enoyl, n-C14:1) -> Phosphatidylglycerol (ditetradec-7-enoyl, n-C14:1) + hydrogenphosphate  (cytosol)
   Genes: SAG0337_RS117730

40. glycerol-3-phosphate acyltransferase (C16:0), EC 2.3.1.15
   Glycerol 3-phosphate + Palmitoyl-ACP (n-C16:0ACP) -> 1-hexadecanoyl-sn-glycerol 3-phosphate + acyl carrier protein  (cytosol)
   Genes: WP_001021321.1 or (SAG0337_RS118715 and SAG0337_RS115960)

41. palmitoyl-1-acylglycerol-3-phosphate O-acyltransferase, EC 2.3.1.51
   1-hexadecanoyl-sn-glycerol 3-phosphate + Palmitoyl-CoA (n-C16:0CoA) -> Coenzyme A + 1,2-dihexadecanoyl-sn-glycerol 3-phosphate  (cytosol)
   Genes: WP_000500222.1 or SAG0337_RS111600

42. CDP-diacylglycerol synthetase (n-C16:0), EC 2.7.7.41
   CTP + proton + 1,2-dihexadecanoyl-sn-glycerol 3-phosphate -> CDP-1,2-dihexadecanoylglycerol + Diphosphate  (cytosol)
   Genes: QOR44_RS09075 [WP_000664686.1] or SAG0337_RS113915

43. Phosphatidylglycerol synthase (n-C16:0), EC 2.7.8.5
   CDP-1,2-dihexadecanoylglycerol + Glycerol 3-phosphate -> CMP + proton + Phosphatidylglycerophosphate (dihexadecanoyl, n-C16:0)  (cytosol)
   Genes: SAG0337_RS114955 or WP_000239224.1

44. phosphatidylglycerol phosphate phosphatase (n-C16:0), EC 3.1.3.27
   Water + Phosphatidylglycerophosphate (dihexadecanoyl, n-C16:0) -> Phosphatidylglycerol (dihexadecanoyl, n-C16:0) + hydrogenphosphate  (cytosol)
   Genes: SAG0337_RS117730

45. 1-hexadecanoyl-sn-glycerol 3-phosphate O-acyltransferase (n-C16:0), EC 2.3.1.51
   1-hexadecanoyl-sn-glycerol 3-phosphate + Palmitoyl-ACP (n-C16:0ACP) -> acyl carrier protein + 1,2-dihexadecanoyl-sn-glycerol 3-phosphate  (cytosol)
   Genes: WP_000500222.1 or SAG0337_RS111600

46. glycerol-3-phosphate acyltransferase (C16:1), EC 2.3.1.15
   Glycerol 3-phosphate + cis-hexadec-9-enoyl-[acyl-carrier protein] (n-C16:1) -> 1-hexadec-9-enoyl-sn-glycerol 3-phosphate + acyl carrier protein  (cytosol)
   Genes: WP_001021321.1 or (SAG0337_RS118715 and SAG0337_RS115960)

47. 1-hexadec-7-enoyl-sn-glycerol 3-phosphate O-acyltransferase (n-C16:1), EC 2.3.1.51
   1-hexadec-9-enoyl-sn-glycerol 3-phosphate + cis-hexadec-9-enoyl-[acyl-carrier protein] (n-C16:1) -> acyl carrier protein + 1,2-dihexadec-9-enoyl-sn-glycerol 3-phosphate  (cytosol)
   Genes: WP_000500222.1 or SAG0337_RS111600

48. CDP-diacylglycerol synthetase (n-C16:1), EC 2.7.7.41
   CTP + proton + 1,2-dihexadec-9-enoyl-sn-glycerol 3-phosphate -> CDP-1,2-dihexadec-9-enoylglycerol + Diphosphate  (cytosol)
   Genes: QOR44_RS09075 [WP_000664686.1] or SAG0337_RS113915

49. Phosphatidylglycerol synthase (n-C16:1), EC 2.7.8.5
   CDP-1,2-dihexadec-9-enoylglycerol + Glycerol 3-phosphate -> CMP + proton + Phosphatidylglycerophosphate (dihexadec-9-enoyl, n-C16:1)  (cytosol)
   Genes: SAG0337_RS114955 or WP_000239224.1

50. phosphatidylglycerol phosphate phosphatase (n-C16:1), EC 3.1.3.27
   Water + Phosphatidylglycerophosphate (dihexadec-9-enoyl, n-C16:1) -> Phosphatidylglycerol (dihexadec-9-enoyl, n-C16:1) + hydrogenphosphate  (cytosol)
   Genes: SAG0337_RS117730

51. glycerol-3-phosphate acyltransferase (C18:0), EC 2.3.1.15
   Glycerol 3-phosphate + Octadecanoyl-ACP (n-C18:0ACP) -> 1-octadecanoyl-sn-glycerol 3-phosphate + acyl carrier protein  (cytosol)
   Genes: WP_001021321.1 or (SAG0337_RS118715 and SAG0337_RS115960)

52. stearoyl-1-acylglycerol-3-phosphate O-acyltransferase, EC 2.3.1.51
   1-octadecanoyl-sn-glycerol 3-phosphate + Stearoyl-CoA (n-C18:0CoA) -> Coenzyme A + 1,2-dioctadecanoyl-sn-glycerol 3-phosphate  (cytosol)
   Genes: SAG0337_RS111600 or WP_000500222.1

53. CDP-diacylglycerol synthetase (n-C18:0), EC 2.7.7.41
   CTP + proton + 1,2-dioctadecanoyl-sn-glycerol 3-phosphate -> CDP-1,2-dioctadecanoylglycerol + Diphosphate  (cytosol)
   Genes: QOR44_RS09075 [WP_000664686.1] or SAG0337_RS113915

54. Phosphatidylglycerol synthase (n-C18:0), EC 2.7.8.5
   CDP-1,2-dioctadecanoylglycerol + Glycerol 3-phosphate -> CMP + proton + Phosphatidylglycerophosphate (dioctadecanoyl, n-C18:0)  (cytosol)
   Genes: WP_000239224.1 or SAG0337_RS114955

55. phosphatidylglycerol phosphate phosphatase (n-C18:0), EC 3.1.3.27
   Water + Phosphatidylglycerophosphate (dioctadecanoyl, n-C18:0) -> Phosphatidylglycerol (dioctadecanoyl, n-C18:0) + hydrogenphosphate  (cytosol)
   Genes: SAG0337_RS117730

56. Phosphatidylserine syntase (n-C18:0), EC 2.7.8.8
   CDP-1,2-dioctadecanoylglycerol + L-serine -> CMP + proton + phosphatidylserine (dioctadecanoyl, n-C18:0)  (cytosol)

57. Phosphatidylserine decarboxylase (n-C18:0), EC 4.1.1.65
   proton + phosphatidylserine (dioctadecanoyl, n-C18:0) -> Carbon dioxide + phosphatidylethanolamine (dioctadecanoyl, n-C18:0)  (cytosol)

58. Phosphatidate phosphatase (n-C18:0), EC 3.1.3.4
   Water + 1,2-dioctadecanoyl-sn-glycerol 3-phosphate -> 1,2-Diacyl-sn-glycerol (dioctadecanoyl, n-C18:0) + hydrogenphosphate  (cytosol)

59. diacylglycerol kinase (n-C18:0), EC 2.7.1.107
   1,2-Diacyl-sn-glycerol (dioctadecanoyl, n-C18:0) + ATP -> ADP + proton + 1,2-dioctadecanoyl-sn-glycerol 3-phosphate  (cytosol)
   Genes: WP_000744289.1 or WP_000177411.1 or SAG0337_RS120445 or WP_000833755.1

60. 1-octadecanoyl-sn-glycerol 3-phosphate O-acyltransferase (n-C18:0), EC 2.3.1.51
   1-octadecanoyl-sn-glycerol 3-phosphate + Octadecanoyl-ACP (n-C18:0ACP) -> acyl carrier protein + 1,2-dioctadecanoyl-sn-glycerol 3-phosphate  (cytosol)
   Genes: WP_000500222.1 or SAG0337_RS111600

61. glycerol-3-phosphate acyltransferase (C18:1), EC 2.3.1.15
   Glycerol 3-phosphate + cis-octadec-11-enoyl-[acyl-carrier protein] (n-C18:1) -> 1-octadec-11-enoyl-sn-glycerol 3-phosphate + acyl carrier protein  (cytosol)
   Genes: WP_001021321.1 or (SAG0337_RS118715 and SAG0337_RS115960)

62. 1-octadec-7-enoyl-sn-glycerol 3-phosphate O-acyltransferase (n-C18:1), EC 2.3.1.51
   1-octadec-11-enoyl-sn-glycerol 3-phosphate + cis-octadec-11-enoyl-[acyl-carrier protein] (n-C18:1) -> acyl carrier protein + 1,2-dioctadec-11-enoyl-sn-glycerol 3-phosphate  (cytosol)
   Genes: WP_000500222.1 or SAG0337_RS111600

63. CDP-diacylglycerol synthetase (n-C18:1), EC 2.7.7.41
   CTP + proton + 1,2-dioctadec-11-enoyl-sn-glycerol 3-phosphate -> CDP-1,2-dioctadec-11-enoylglycerol + Diphosphate  (cytosol)
   Genes: SAG0337_RS113915 or QOR44_RS09075 [WP_000664686.1]

64. Phosphatidylglycerol synthase (n-C18:1), EC 2.7.8.5
   CDP-1,2-dioctadec-11-enoylglycerol + Glycerol 3-phosphate -> CMP + proton + Phosphatidylglycerophosphate (dioctadec-11-enoyl, n-C18:1)  (cytosol)
   Genes: WP_000239224.1 or SAG0337_RS114955

65. phosphatidylglycerol phosphate phosphatase (n-C18:1), EC 3.1.3.27
   Water + Phosphatidylglycerophosphate (dioctadec-11-enoyl, n-C18:1) -> Phosphatidylglycerol (dioctadec-11-enoyl, n-C18:1) + hydrogenphosphate  (cytosol)
   Genes: SAG0337_RS117730

66. anteisopentadecanoyl-glycerol-3-phosphate O-acyltransferase, EC 2.3.1.15
   fa4coa,Anteiso-C15:0 CoA Anteisopentadecanoyl-CoA + Glycerol 3-phosphate + proton -> 1-anteisopentadecanoyl-sn-glycerol 3-phosphate (12-methyl-tetradecanoyl, anteiso-C15) + Coenzyme A  (cytosol)
   Genes: WP_001021321.1 or (SAG0337_RS115960 and SAG0337_RS118715)

67. anteisopentadecanoyl-1-acylglycerol-3-phosphate O-acyltransferase, EC 2.3.1.51
   1-anteisopentadecanoyl-sn-glycerol 3-phosphate (12-methyl-tetradecanoyl, anteiso-C15) + fa4coa,Anteiso-C15:0 CoA Anteisopentadecanoyl-CoA -> Coenzyme A + proton + 1,2-dianteisopentadecanoyl-sn-glycerol 3-phosphate (12-methyl-tetradecanoyl, anteiso-C15)  (cytosol)
   Genes: SAG0337_RS111600 or WP_000500222.1

68. anteisopentadecanoyl-phosphatidate cytidylyltransferase, EC 2.7.7.41
   CTP + proton + 1,2-dianteisopentadecanoyl-sn-glycerol 3-phosphate (12-methyl-tetradecanoyl, anteiso-C15) -> CDP-1,2-dianteisopentadecanoylglycerol (12-methyl-tetradecanoyl, anteiso-C15) + Diphosphate  (cytosol)
   Genes: QOR44_RS09075 [WP_000664686.1] or SAG0337_RS113915

69. anteisopentadecanoyl-CDPdiacylglycerolsn-glycerol-3-phosphate 3-phosphatidyltransferase, EC 2.7.8.5
   CDP-1,2-dianteisopentadecanoylglycerol (12-methyl-tetradecanoyl, anteiso-C15) + Glycerol 3-phosphate -> CMP + proton + Phosphatidylglycerophosphate (12-methyl-tetradecanoyl, anteiso-C15)  (cytosol)
   Genes: SAG0337_RS114955 or WP_000239224.1

70. anteisopentadecanoyl-Phosphatidylglycerophosphate phosphohydrolase, EC 3.1.3.27
   Water + Phosphatidylglycerophosphate (12-methyl-tetradecanoyl, anteiso-C15) -> Phosphatidylglycerol (12-methyl-tetradecanoyl, anteiso-C15) + hydrogenphosphate  (cytosol)
   Genes: SAG0337_RS117730

71. anteisoheptadecanoyl-glycerol-3-phosphate O-acyltransferase, EC 2.3.1.15
   fa12coa,Anteiso-C17:0 CoA Anteisoheptadecanoyl-CoA + Glycerol 3-phosphate -> 1-anteisoheptadecanoyl-sn-glycerol 3-phosphate (14-methyl-hexadecanoyl, anteiso-C17) + Coenzyme A  (cytosol)
   Genes: WP_001021321.1 or (SAG0337_RS115960 and SAG0337_RS118715)

72. anteisoheptadecanoyl-1-acylglycerol-3-phosphate O-acyltransferase, EC 2.3.1.51
   1-anteisoheptadecanoyl-sn-glycerol 3-phosphate (14-methyl-hexadecanoyl, anteiso-C17) + fa12coa,Anteiso-C17:0 CoA Anteisoheptadecanoyl-CoA -> Coenzyme A + 1,2-dianteisoheptadecanoyl-sn-glycerol 3-phosphate (14-methyl-hexadecanoyl, anteiso-C17)  (cytosol)
   Genes: SAG0337_RS111600 or WP_000500222.1

73. anteisoheptadecanoyl-phosphatidate cytidylyltransferase, EC 2.7.7.41
   CTP + proton + 1,2-dianteisoheptadecanoyl-sn-glycerol 3-phosphate (14-methyl-hexadecanoyl, anteiso-C17) -> CDP-1,2-dianteisoheptadecanoylglycerol (14-methyl-hexadecanoyl, anteiso-C17) + Diphosphate  (cytosol)
   Genes: SAG0337_RS113915 or QOR44_RS09075 [WP_000664686.1]

74. anteisoheptadecanoyl-CDPdiacylglycerolsn-glycerol-3-phosphate 3-phosphatidyltransferase, EC 2.7.8.5
   CDP-1,2-dianteisoheptadecanoylglycerol (14-methyl-hexadecanoyl, anteiso-C17) + Glycerol 3-phosphate -> CMP + proton + Phosphatidylglycerophosphate (14-methyl-hexadecanoyl, anteiso-C17)  (cytosol)
   Genes: WP_000239224.1 or SAG0337_RS114955

75. anteisoheptadecanoyl-Phosphatidylglycerophosphate phosphohydrolase, EC 3.1.3.27
   Water + Phosphatidylglycerophosphate (14-methyl-hexadecanoyl, anteiso-C17) -> Phosphatidylglycerol (14-methyl-hexadecanoyl, anteiso-C17) + hydrogenphosphate  (cytosol)
   Genes: SAG0337_RS117730

76. anteisoheptadecanoyl-CDPdiacylglycerol-serine O-phosphatidyltransferase, EC 2.7.8.8
   CDP-1,2-dianteisoheptadecanoylglycerol (14-methyl-hexadecanoyl, anteiso-C17) + L-serine -> CMP + proton + Phosphatidylserine (14-methyl-hexadecanoyl, anteiso-C17)  (cytosol)

77. anteisoheptadecanoyl-phosphatidylserine decarboxylase, EC 4.1.1.65
   proton + Phosphatidylserine (14-methyl-hexadecanoyl, anteiso-C17) -> Carbon dioxide + Phosphatidylethanolamine (14-methyl-hexadecanoyl, anteiso-C17)  (cytosol)

78. anteisoheptadecanoyl-phosphatidic acid phosphatase, EC 3.1.3.4
   Water + 1,2-dianteisoheptadecanoyl-sn-glycerol 3-phosphate (14-methyl-hexadecanoyl, anteiso-C17) -> 1,2-Dianteisoheptadecanoyl-sn-glycerol + hydrogenphosphate  (cytosol)

79. anteisoheptadecanoyl-UDP-glucosyltransferase (monoglucosyl)
   1,2-Dianteisoheptadecanoyl-sn-glycerol + UDPglucose <-> proton + Monoglucosyl-1,2 dianteisoheptadecanoylglycerol + UDP  (cytosol)

80. anteisoheptadecanoyl-UDP-glucosyltransferase (diglucosyl)
   Monoglucosyl-1,2 dianteisoheptadecanoylglycerol + UDPglucose <-> Diglucosyl-1,2 dianteisoheptadecanoylglycerol + proton + UDP  (cytosol)

81. anteisoheptadecanoyl-Diacylglycerol kinase, EC 2.7.1.107
   1,2-Dianteisoheptadecanoyl-sn-glycerol + ATP -> ADP + proton + 1,2-dianteisoheptadecanoyl-sn-glycerol 3-phosphate (14-methyl-hexadecanoyl, anteiso-C17)  (cytosol)
   Genes: SAG0337_RS120445 or WP_000833755.1 or WP_000744289.1 or WP_000177411.1

82. isotetradecanoyl-glycerol-3-phosphate O-acyltransferase, EC 2.3.1.15
   Glycerol 3-phosphate + proton + fa1coa,Iso-C14:0 CoA Isotetradecanoyl-CoA -> 1-isotetradecanoyl-sn-glycerol 3-phosphate (12-methyl-tridecanoyl, iso-C14) + Coenzyme A  (cytosol)
   Genes: WP_001021321.1 or (SAG0337_RS118715 and SAG0337_RS115960)

83. isotetradecanoyl-1-acylglycerol-3-phosphate O-acyltransferase, EC 2.3.1.51
   1-isotetradecanoyl-sn-glycerol 3-phosphate (12-methyl-tridecanoyl, iso-C14) + fa1coa,Iso-C14:0 CoA Isotetradecanoyl-CoA -> Coenzyme A + proton + 1,2-diisotetradecanoyl-sn-glycerol 3-phosphate (12-methyl-tridecanoyl, iso-C14)  (cytosol)
   Genes: SAG0337_RS111600 or WP_000500222.1

84. isotetradecanoyl-phosphatidate cytidylyltransferase, EC 2.7.7.41
   CTP + proton + 1,2-diisotetradecanoyl-sn-glycerol 3-phosphate (12-methyl-tridecanoyl, iso-C14) -> CDP-1,2-diisotetradecanoylglycerol (12-methyl-tridecanoyl, iso-C14) + Diphosphate  (cytosol)
   Genes: QOR44_RS09075 [WP_000664686.1] or SAG0337_RS113915

85. isotetradecanoyl-CDPdiacylglycerolsn-glycerol-3-phosphate 3-phosphatidyltransferase, EC 2.7.8.5
   CDP-1,2-diisotetradecanoylglycerol (12-methyl-tridecanoyl, iso-C14) + Glycerol 3-phosphate -> CMP + proton + Phosphatidylglycerophosphate (12-methyltridecanoyl, iso-C14)  (cytosol)
   Genes: SAG0337_RS114955 or WP_000239224.1

86. isotetradecanoyl-Phosphatidylglycerophosphate phosphohydrolase, EC 3.1.3.27
   Water + Phosphatidylglycerophosphate (12-methyltridecanoyl, iso-C14) -> Phosphatidylglycerol (12-methyltridecanoyl, iso-C14) + hydrogenphosphate  (cytosol)
   Genes: SAG0337_RS117730

87. isopentadecanoyl-glycerol-3-phosphate O-acyltransferase, EC 2.3.1.15
   Glycerol 3-phosphate + proton + fa3coa,Iso-C15:0 CoA Isopentadecanoyl-CoA -> 1-isopentadecanoyl-sn-glycerol 3-phosphate (13-methyl-tetradecanoyl, iso-C15) + Coenzyme A  (cytosol)
   Genes: WP_001021321.1 or (SAG0337_RS118715 and SAG0337_RS115960)

88. isopentadecanoyl-1-acylglycerol-3-phosphate O-acyltransferase, EC 2.3.1.51
   1-isopentadecanoyl-sn-glycerol 3-phosphate (13-methyl-tetradecanoyl, iso-C15) + fa3coa,Iso-C15:0 CoA Isopentadecanoyl-CoA -> Coenzyme A + proton + 1,2-diisopentadecanoyl-sn-glycerol 3-phosphate (13-methyl-tetradecanoyl, iso-C15)  (cytosol)
   Genes: WP_000500222.1 or SAG0337_RS111600

89. isopentadecanoyl-phosphatidate cytidylyltransferase, EC 2.7.7.41
   CTP + proton + 1,2-diisopentadecanoyl-sn-glycerol 3-phosphate (13-methyl-tetradecanoyl, iso-C15) -> CDP-1,2-diisopentadecanoylglycerol (13-methyl-tetradecanoyl, iso-C15) + Diphosphate  (cytosol)
   Genes: QOR44_RS09075 [WP_000664686.1] or SAG0337_RS113915

90. isopentadecanoyl-CDPdiacylglycerolsn-glycerol-3-phosphate 3-phosphatidyltransferase, EC 2.7.8.5
   CDP-1,2-diisopentadecanoylglycerol (13-methyl-tetradecanoyl, iso-C15) + Glycerol 3-phosphate -> CMP + proton + Phosphatidylglycerophosphate (13-methyltetradecanoyl, iso-C15)  (cytosol)
   Genes: WP_000239224.1 or SAG0337_RS114955

91. isopentadecanoyl-Phosphatidylglycerophosphate phosphohydrolase, EC 3.1.3.27
   Water + Phosphatidylglycerophosphate (13-methyltetradecanoyl, iso-C15) -> Phosphatidylglycerol (13-methyltetradecanoyl, iso-C15) + hydrogenphosphate  (cytosol)
   Genes: SAG0337_RS117730

92. isohexadecanoyl-glycerol-3-phosphate O-acyltransferase, EC 2.3.1.15
   Glycerol 3-phosphate + proton + fa6coa,Iso-C16:0 CoA Isohexadecanoyl-CoA -> 1-isohexadecanoyl-sn-glycerol 3-phosphate (14-methyl-pentadecanoyl, iso-C16) + Coenzyme A  (cytosol)
   Genes: WP_001021321.1 or (SAG0337_RS118715 and SAG0337_RS115960)

93. isohexadecanoyl-1-acylglycerol-3-phosphate O-acyltransferase, EC 2.3.1.51
   1-isohexadecanoyl-sn-glycerol 3-phosphate (14-methyl-pentadecanoyl, iso-C16) + fa6coa,Iso-C16:0 CoA Isohexadecanoyl-CoA -> Coenzyme A + proton + 1,2-diisohexadecanoyl-sn-glycerol 3-phosphate (14-methyl-pentadecanoyl, iso-C16)  (cytosol)
   Genes: SAG0337_RS111600 or WP_000500222.1

94. isohexadecanoyl-phosphatidate cytidylyltransferase, EC 2.7.7.41
   CTP + proton + 1,2-diisohexadecanoyl-sn-glycerol 3-phosphate (14-methyl-pentadecanoyl, iso-C16) -> CDP-1,2-diisohexadecanoylglycerol (14-methyl-pentadecanoyl, iso-C16) + Diphosphate  (cytosol)
   Genes: SAG0337_RS113915 or QOR44_RS09075 [WP_000664686.1]

95. isohexadecanoyl-CDPdiacylglycerolsn-glycerol-3-phosphate 3-phosphatidyltransferase, EC 2.7.8.5
   CDP-1,2-diisohexadecanoylglycerol (14-methyl-pentadecanoyl, iso-C16) + Glycerol 3-phosphate -> CMP + proton + Phosphatidylglycerophosphate (14-methylpentadecanoyl, iso-C16)  (cytosol)
   Genes: WP_000239224.1 or SAG0337_RS114955

96. isohexadecanoyl-Phosphatidylglycerophosphate phosphohydrolase, EC 3.1.3.27
   Water + Phosphatidylglycerophosphate (14-methylpentadecanoyl, iso-C16) -> Phosphatidylglycerol (14-methylpentadecanoyl, iso-C16) + hydrogenphosphate  (cytosol)
   Genes: SAG0337_RS117730

97. isoheptadecanoyl-glycerol-3-phosphate O-acyltransferase, EC 2.3.1.15
   Glycerol 3-phosphate + fa11coa, Iso-C17:0 CoA Isoheptadecanoyl-CoA -> 1-isoheptadecanoyl-sn-glycerol 3-phosphate (15-methyl-hexadecanoyl, iso-C17) + Coenzyme A  (cytosol)
   Genes: WP_001021321.1 or (SAG0337_RS118715 and SAG0337_RS115960)

98. isoheptadecanoyl-1-acylglycerol-3-phosphate O-acyltransferase, EC 2.3.1.51
   1-isoheptadecanoyl-sn-glycerol 3-phosphate (15-methyl-hexadecanoyl, iso-C17) + fa11coa, Iso-C17:0 CoA Isoheptadecanoyl-CoA -> Coenzyme A + 1,2-diisoheptadecanoyl-sn-glycerol 3-phosphate (15-methyl-hexadecanoyl, iso-C17)  (cytosol)
   Genes: WP_000500222.1 or SAG0337_RS111600

99. isoheptadecanoyl-phosphatidate cytidylyltransferase, EC 2.7.7.41
   CTP + proton + 1,2-diisoheptadecanoyl-sn-glycerol 3-phosphate (15-methyl-hexadecanoyl, iso-C17) -> CDP-1,2-diisoheptadecanoylglycerol (15-methyl-hexadecanoyl, iso-C17) + Diphosphate  (cytosol)
   Genes: QOR44_RS09075 [WP_000664686.1] or SAG0337_RS113915

100. isoheptadecanoyl-CDPdiacylglycerolsn-glycerol-3-phosphate 3-phosphatidyltransferase, EC 2.7.8.5
   CDP-1,2-diisoheptadecanoylglycerol (15-methyl-hexadecanoyl, iso-C17) + Glycerol 3-phosphate -> CMP + proton + Phosphatidylglycerophosphate (15-methyl-hexadecanoyl, iso-C17)  (cytosol)
   Genes: WP_000239224.1 or SAG0337_RS114955

101. isoheptadecanoyl-Phosphatidylglycerophosphate phosphohydrolase, EC 3.1.3.27
   Water + Phosphatidylglycerophosphate (15-methyl-hexadecanoyl, iso-C17) -> Phosphatidylglycerol (15-methyl-hexadecanoyl, iso-C17) + hydrogenphosphate  (cytosol)
   Genes: SAG0337_RS117730

102. isoheptadecanoyl-CDPdiacylglycerol-serine O-phosphatidyltransferase, EC 2.7.8.8
   CDP-1,2-diisoheptadecanoylglycerol (15-methyl-hexadecanoyl, iso-C17) + L-serine -> CMP + proton + Phosphatidylserine (15-methyl-hexadecanoyl, iso-C17)  (cytosol)

103. isoheptadecanoyl-phosphatidylserine decarboxylase, EC 4.1.1.65
   proton + Phosphatidylserine (15-methyl-hexadecanoyl, iso-C17) -> Carbon dioxide + Phosphatidylethanolamine (15-methyl-hexadecanoyl, iso-C17)  (cytosol)

104. isoheptadecanoyl-phosphatidic acid phosphatase, EC 3.1.3.4
   Water + 1,2-diisoheptadecanoyl-sn-glycerol 3-phosphate (15-methyl-hexadecanoyl, iso-C17) -> 1,2-Diisoheptadecanoyl-sn-glycerol + hydrogenphosphate  (cytosol)

105. isoheptadecanoyl-Diacylglycerol kinase, EC 2.7.1.107
   1,2-Diisoheptadecanoyl-sn-glycerol + ATP -> ADP + proton + 1,2-diisoheptadecanoyl-sn-glycerol 3-phosphate (15-methyl-hexadecanoyl, iso-C17)  (cytosol)
   Genes: WP_000744289.1 or WP_000177411.1 or SAG0337_RS120445 or WP_000833755.1

106. glycerol-3-phosphate cytidylyltransferase, EC 2.7.7.39
   CTP + Glycerol 3-phosphate + proton -> CDPglycerol + Diphosphate  (cytosol)

107. Glycerol-3-Phosphate Dehydrogenase (NAD), EC 1.1.1.94
   Glycerol 3-phosphate + Nicotinamide adenine dinucleotide <-> Dihydroxyacetone phosphate + proton + Nicotinamide adenine dinucleotide - reduced  (cytosol)
   Genes: SAG0337_RS120610 or SAG0337_RS120610

108. Alkaline Phosphatase, EC 3.1.3.1
   Dihydroxyacetone phosphate + Water -> glycerone + hydrogenphosphate  (cytosol)
   Genes: WP_000721266.1

109. glycerol-3-phosphate dehydrogenase (NADP), EC 1.1.1.94
   Glycerol 3-phosphate + Nicotinamide adenine dinucleotide phosphate -> Dihydroxyacetone phosphate + proton + Nicotinamide adenine dinucleotide phosphate - reduced  (cytosol)
   Genes: SAG0337_RS120610 or SAG0337_RS120610

110. glycerol-3-phosphate dehydrogenase (ubiquinone-8), EC 1.1.99.5
   Glycerol 3-phosphate + Ubiquinone-8 -> Dihydroxyacetone phosphate + Ubiquinol-8  (cytosol)
   Genes: WP_000166107.1

111. glycerol 3 phosphate dehydrogenase FAD, EC 1.1.5.3
   Flavin adenine dinucleotide oxidized + Glycerol 3-phosphate -> Dihydroxyacetone phosphate + Flavin adenine dinucleotide reduced  (cytosol)
   Genes: WP_000166107.1

112. glycerol 3 phosphate oxidase, EC 1.1.3.21
   Glycerol 3-phosphate + O2 -> Dihydroxyacetone phosphate + Hydrogen peroxide  (cytosol)
   Genes: SAG0337_RS119380 or WP_000396087.1

113. apolipoprotein N acyl transferase, EC 2.3.1.-
   Acetyl-CoA + Water + 2,3,4,5-Tetrahydrodipicolinate <-> N Acetyl L 2 amino 6 oxopimelate + Coenzyme A  (cytosol)
   Genes: 1154928.3.434.peg

114. CTP:D-fructose-6-phosphate 1-phosphotransferase
   CTP + D-Fructose 6-phosphate <-> CDP + D-Fructose 1,6-bisphosphate + proton  (cytosol)
   Genes: SAG0337_RS114325

115. diacylglycerol kinase (n-C12:0), EC 2.7.1.107
   1,2-Diacyl-sn-glycerol (didodecanoyl, n-C12:0) + ATP -> ADP + proton + 1,2-didodecanoyl-sn-glycerol 3-phosphate  (cytosol)
   Genes: WP_000177411.1 or WP_000744289.1 or WP_000833755.1 or SAG0337_RS120445

116. diacylglycerol kinase (n-C14:0), EC 2.7.1.107
   1,2-Diacyl-sn-glycerol (ditetradecanoyl, n-C14:0) + ATP -> ADP + proton + 1,2-ditetradecanoyl-sn-glycerol 3-phosphate  (cytosol)
   Genes: WP_000833755.1 or SAG0337_RS120445 or WP_000177411.1 or WP_000744289.1

117. diacylglycerol kinase (n-C14:1), EC 2.7.1.107
   1,2-Diacyl-sn-glycerol (ditetradec-7-enoyl, n-C14:1) + ATP -> ADP + proton + 1,2-ditetradec-7-enoyl-sn-glycerol 3-phosphate  (cytosol)
   Genes: SAG0337_RS120445 or WP_000833755.1 or WP_000744289.1 or WP_000177411.1

118. diacylglycerol kinase (n-C16:0), EC 2.7.1.107
   1,2-Diacyl-sn-glycerol (dihexadecanoyl, n-C16:0) + ATP -> ADP + proton + 1,2-dihexadecanoyl-sn-glycerol 3-phosphate  (cytosol)
   Genes: WP_000833755.1 or SAG0337_RS120445 or WP_000177411.1 or WP_000744289.1

119. diacylglycerol kinase (n-C16:1), EC 2.7.1.107
   1,2-Diacyl-sn-glycerol (dihexadec-9-enoyl, n-C16:1) + ATP -> ADP + proton + 1,2-dihexadec-9-enoyl-sn-glycerol 3-phosphate  (cytosol)
   Genes: SAG0337_RS120445 or WP_000833755.1 or WP_000744289.1 or WP_000177411.1

120. diacylglycerol kinase (n-C18:1), EC 2.7.1.107
   1,2-Diacyl-sn-glycerol (dioctadec-11-enoyl, n-C18:1) + ATP -> ADP + proton + 1,2-dioctadec-11-enoyl-sn-glycerol 3-phosphate  (cytosol)
   Genes: WP_000744289.1 or WP_000177411.1 or SAG0337_RS120445 or WP_000833755.1

121. Ethanolamine-Phosphate Cytidylyltransferase, EC 2.7.7.14
   (2-Aminoethyl)phosphonate + CTP + proton -> CMP-2-aminoethylphosphonate + Diphosphate  (cytosol)
   Genes: SAG0337_RS117480

122. Glycerophosphodiester Phosphodiesterase (Glycerophosphocholine), EC 3.1.4.2, 3.1.4.46
   sn-Glycero-3-phosphocholine + Water -> Choline + Glycerol 3-phosphate + proton  (cytosol)
   Genes: SAG0337_RS120160 or WP_000942624.1

123. Choline dehydrogenase (NADP)
   Choline + Nicotinamide adenine dinucleotide phosphate <-> betaine aldehyde + proton + Nicotinamide adenine dinucleotide phosphate - reduced  (cytosol)
   Genes: SAG0337_RS118555 or SAG0337_RS118550 or QOR44_RS07990 [WP_001200719.1]

124. Choline Kinase, EC 2.7.1.32
   ATP + Choline -> ADP + choline phosphate(1-) + proton  (cytosol)
   Genes: WP_000659719.1 or SAG0337_RS113070

125. Glycerophosphodiester phosphodiesterase (Glycerophosphoethanolamine), EC 3.1.4.46
   sn-Glycero-3-phosphoethanolamine + Water -> Ethanolamine + Glycerol 3-phosphate + proton  (cytosol)
   Genes: SAG0337_RS120160 or WP_000942624.1

126. Glycerophosphodiester phosphodiesterase (Glycerophosphoglycerol), EC 3.1.4.46
   Glycerophosphoglycerol + Water -> Glycerol 3-phosphate + Glycerol + proton  (cytosol)
   Genes: WP_000942624.1 or SAG0337_RS120160

127. anteisopentadecanoyl-Diacylglycerol kinase, EC 2.7.1.107
   1,2-Dianteisopentadecanoyl-sn-glycerol + ATP -> ADP + proton + 1,2-dianteisopentadecanoyl-sn-glycerol 3-phosphate (12-methyl-tetradecanoyl, anteiso-C15)  (cytosol)
   Genes: WP_000833755.1 or SAG0337_RS120445 or WP_000177411.1 or WP_000744289.1

128. isohexadecanoyl-Diacylglycerol kinase, EC 2.7.1.107
   1,2-Diisohexadecanoyl-sn-glycerol + ATP -> ADP + proton + 1,2-diisohexadecanoyl-sn-glycerol 3-phosphate (14-methyl-pentadecanoyl, iso-C16)  (cytosol)
   Genes: WP_000833755.1 or SAG0337_RS120445 or WP_000177411.1 or WP_000744289.1

129. isopentadecanoyl-Diacylglycerol kinase, EC 2.7.1.107
   1,2-Diisopentadecanoyl-sn-glycerol + ATP -> ADP + proton + 1,2-diisopentadecanoyl-sn-glycerol 3-phosphate (13-methyl-tetradecanoyl, iso-C15)  (cytosol)
   Genes: WP_000177411.1 or WP_000744289.1 or WP_000833755.1 or SAG0337_RS120445

130. isotetradecanoyl-Diacylglycerol kinase, EC 2.7.1.107
   1,2-Diisotetradecanoyl-sn-glycerol + ATP -> ADP + proton + 1,2-diisotetradecanoyl-sn-glycerol 3-phosphate (12-methyl-tridecanoyl, iso-C14)  (cytosol)
   Genes: WP_000177411.1 or WP_000744289.1 or WP_000833755.1 or SAG0337_RS120445

131. Lysolecithin 2,3-acylmutase
   2-Acyl-Sn-Glycero-3-Phosphocholine <-> lysophosphatidylcholine  (cytosol)
   Genes: SAG0337_RS117040 or WP_000521432.1

132. CTP:N-methylethanolamine-phosphate cytidylyltransferase
   N-methylethanolaminium phosphate(1-) + CTP + proton <-> CDP-N-methylethanolamine + Diphosphate  (cytosol)
   Genes: WP_001865311.1 or SAG0337_RS119805

133. Phosphoethanolamine Cytidyltransferase, EC 2.7.7.14
   CTP + O-phosphonatoethanaminium(1-) + proton -> CDP-ethanolamine(1-) + Diphosphate  (cytosol)
   Genes: SAG0337_RS117480

134. Alkyl Acylglycerol Phosphoethanolamine Transferase
   1-alkyl 2-acylglycerol + CDP-ethanolamine(1-) + proton -> 1-alkyl 2-acylglycerol 3-phosphoethanolamine + CMP + Water  (cytosol)
   Genes: WP_000480024.1 or SAG0337_RS119445

Genes: WP_001044778.1, SAG0337_RS115385, SAG0337_RS111600, WP_000500222.1, WP_000480024.1, SAG0337_RS119445, WP_000721266.1, 1154928.3.434.peg, SAG0337_RS118555, SAG0337_RS118550, QOR44_RS07990, WP_000659719.1, SAG0337_RS113070, SAG0337_RS116430, SAG0337_RS114325, WP_000177411.1, WP_000744289.1, WP_000833755.1, SAG0337_RS120445, QOR44_RS09075, SAG0337_RS113915, SAG0337_RS117480, WP_001021321.1, SAG0337_RS115960, SAG0337_RS118715, SAG0337_RS120610, WP_000166107.1, SAG0337_RS119380, WP_000396087.1, SAG0337_RS113805, QOR44_RS09470, SAG0337_RS119655, WP_000862112.1, SAG0337_RS119375, WP_000093530.1, SAG0337_RS120160, WP_000942624.1, SAG0337_RS117040, WP_000521432.1, WP_001865311.1, SAG0337_RS119805, SAG0337_RS117730, SAG0337_RS114955, WP_000239224.1

Subsystem: Glycerophospholipid metabolism